Pentose and glucuronate interconversions in Saccharomyces cerevisiae S288C
Subsystem of The Consensus Genome-Scale Metabolic Model of Yeast (hongzhonglu/digital_cell_course), a genome-scale metabolic model of Saccharomyces cerevisiae S288C. It holds 7 reactions and 3 genes.

reaction | equation | compartment | EC | gene rule | PMID
r_0205: arabinose reductase | H+ + L-arabinose + NADPH => L-arabinitol + NADP(+) | cytoplasm | 1.1.1.-, 1.1.1.21 | GRE3 [YHR104W] | -
r_4489: L-arabinitol:NAD+ 4-oxidoreductase (L-xylulose-forming) | L-arabinitol + NAD => H+ + NADH + L-xylulose | cytoplasm | 1.1.1.12 | - | -
r_4490: Xylitol:NADP+ 4-oxidoreductase (L-xylulose-forming) | H+ + NADPH + L-xylulose <=> NADP(+) + xylitol | cytoplasm | 1.1.1.10 | - | -
r_1092: xylitol dehydrogenase (D-xyulose-forming) | NAD + xylitol => D-xylulose + H+ + NADH | cytoplasm | 1.1.1.9 | XYL2 [YLR070C] | -
r_0365: endopolygalacturonase | H2O + pectin => D-galacturonate | extracellular | 3.2.1.15 | PGU1 [YJR153W] | 10028181
r_1093: xylose reductase | D-xylose + H+ + NADPH => NADP(+) + xylitol | cytoplasm | 1.1.1.-, 1.1.1.21 | GRE3 [YHR104W] | -
r_4492: D-arabinitol:NAT 4-oxidoreductase | NAD + D-arabinitol => D-xylulose + H+ + NADH | cytoplasm | 1.1.1.11 | - | -